Transport, periplasmatic in Escherichia coli DEC7D (part 6 of 6)
Subsystem of AGORA2 Escherichia coli DEC7D, a genome-scale metabolic model of Escherichia coli DEC7D, version 2.01. It holds 1154 reactions.

- SCH 57871 [cytosol] → SCH 57871 [periplasm]. beta-glucuronidase reaction product export SCH 57871, periplasmatic, no gene assigned.
- SCH 57871 [extracellular space] ⇌ SCH 57871 [periplasm]. SCH 57871 diffusion extracellular to periplasm, no gene assigned.
- selenite [extracellular space] ⇌ selenite [periplasm]. selenite diffusion extracellular to periplasm, no gene assigned.
- selenate [extracellular space] ⇌ selenate [periplasm]. selenate diffusion extracellular to periplasm, no gene assigned.
- D-serine [extracellular space] ⇌ D-serine [periplasm]. D-serine diffusion extracellular to periplasm, no gene assigned.
- H+ [periplasm] + D-serine [periplasm] ⇌ H+ [cytosol] + D-serine [cytosol]. d_Serine transport via proton symport, periplasmatic, no gene assigned.
- L-serine [extracellular space] ⇌ L-serine [periplasm]. L-serine diffusion extracellular to periplasm, no gene assigned.
- H+ [periplasm] + L-serine [periplasm] → H+ [cytosol] + L-serine [cytosol]. Major Facilitator (Mfs) Tcdb:2.A.18.8.1, periplasmatic, no gene assigned.
- L-serine [periplasm] ⇌ L-serine [cytosol]. Major Facilitator (Mfs) Tcdb:2.A.1.44.1, periplasmatic, no gene assigned.
- Nw 1689 Acyl Glucuronide [extracellular space] ⇌ Nw 1689 Acyl Glucuronide [periplasm]. Nw 1689 Acyl Glucuronide diffusion extracellular to periplasm, no gene assigned.
- H+ [periplasm] + Nw 1689 Acyl Glucuronide [periplasm] → H+ [cytosol] + Nw 1689 Acyl Glucuronide [cytosol]. Glucuronate transport in via proton symport Nw 1689 Acyl Glucuronide, periplasmatic, no gene assigned.
- Nw 1689 (N-Dealkylated Safinamide) [cytosol] → Nw 1689 (N-Dealkylated Safinamide) [periplasm]. beta-glucuronidase reaction product export Nw 1689 (N-Dealkylated Safinamide), periplasmatic, no gene assigned.
- Nw 1689 (N-Dealkylated Safinamide) [extracellular space] ⇌ Nw 1689 (N-Dealkylated Safinamide) [periplasm]. Nw 1689 (N-Dealkylated Safinamide) diffusion extracellular to periplasm, no gene assigned.
- Sulfathiazole Glucuronide [extracellular space] ⇌ Sulfathiazole Glucuronide [periplasm]. Sulfathiazole Glucuronide diffusion extracellular to periplasm, no gene assigned.
- H+ [periplasm] + Sulfathiazole Glucuronide [periplasm] → H+ [cytosol] + Sulfathiazole Glucuronide [cytosol]. Glucuronate transport in via proton symport Sulfathiazole Glucuronide, periplasmatic, no gene assigned.
- Sulfathiazole [cytosol] → Sulfathiazole [periplasm]. beta-glucuronidase reaction product export Sulfathiazole, periplasmatic, no gene assigned.
- Sulfathiazole [extracellular space] ⇌ Sulfathiazole [periplasm]. Sulfathiazole diffusion extracellular to periplasm, no gene assigned.
- Siroheme [extracellular space] ⇌ Siroheme [periplasm]. Siroheme diffusion extracellular to periplasm, no gene assigned.
- ATP [cytosol] + H2O [cytosol] + Siroheme [periplasm] → ADP [cytosol] + H+ [cytosol] + phosphate [cytosol] + Siroheme [cytosol]. Siroheme transport via ABC system, periplasmatic, no gene assigned.
- simvastatin-acyl-glucuronide [extracellular space] ⇌ simvastatin-acyl-glucuronide [periplasm]. simvastatin-acyl-glucuronide diffusion extracellular to periplasm, no gene assigned.
- H+ [periplasm] + simvastatin-acyl-glucuronide [periplasm] → H+ [cytosol] + simvastatin-acyl-glucuronide [cytosol]. Glucuronate transport in via proton symport simvastatin-acyl-glucuronide, periplasmatic, no gene assigned.
- 2-Sulfamoylacetylphenol Glucuronide [extracellular space] ⇌ 2-Sulfamoylacetylphenol Glucuronide [periplasm]. 2-Sulfamoylacetylphenol Glucuronide diffusion extracellular to periplasm, no gene assigned.
- H+ [periplasm] + 2-Sulfamoylacetylphenol Glucuronide [periplasm] → H+ [cytosol] + 2-Sulfamoylacetylphenol Glucuronide [cytosol]. Glucuronate transport in via proton symport 2-Sulfamoylacetylphenol Glucuronide, periplasmatic, no gene assigned.
- 2-Sulfamoylacetylphenol [cytosol] → 2-Sulfamoylacetylphenol [periplasm]. beta-glucuronidase reaction product export 2-Sulfamoylacetylphenol, periplasmatic, no gene assigned.
- 2-Sulfamoylacetylphenol [extracellular space] ⇌ 2-Sulfamoylacetylphenol [periplasm]. 2-Sulfamoylacetylphenol diffusion extracellular to periplasm, no gene assigned.
- simvastatin dihydroxy acid form [cytosol] → simvastatin dihydroxy acid form [periplasm]. beta-glucuronidase reaction product export simvastatin dihydroxy acid form, periplasmatic, no gene assigned.
- simvastatin dihydroxy acid form [extracellular space] ⇌ simvastatin dihydroxy acid form [periplasm]. simvastatin dihydroxy acid form diffusion extracellular to periplasm, no gene assigned.
- SN38 glucuronide [extracellular space] ⇌ SN38 glucuronide [periplasm]. SN38 glucuronide diffusion extracellular to periplasm, no gene assigned.
- H+ [periplasm] + SN38 glucuronide [periplasm] → H+ [cytosol] + SN38 glucuronide [cytosol]. Glucuronate transport in via proton symport SN38 glucuronide, periplasmatic, no gene assigned.
- SN-38 [cytosol] → SN-38 [periplasm]. beta-glucuronidase reaction product export SN-38 (active metabolite of irinotecan), periplasmatic, no gene assigned.
- SN-38 [extracellular space] ⇌ SN-38 [periplasm]. SN-38 diffusion extracellular to periplasm, no gene assigned.
- sulfate [extracellular space] ⇌ sulfate [periplasm]. sulfate diffusion extracellular to periplasm, no gene assigned.
- H+ [periplasm] + sulfate [periplasm] ⇌ H+ [cytosol] + sulfate [cytosol]. sulfate transport in via proton symport, periplasmatic, no gene assigned.
- ATP [cytosol] + H2O [cytosol] + sulfate [periplasm] → ADP [cytosol] + H+ [cytosol] + phosphate [cytosol] + sulfate [cytosol]. sulfate transport via ABC system, periplasmatic (EC 3.6.3.25), no gene assigned.
- Spermidine [extracellular space] ⇌ Spermidine [periplasm]. Spermidine diffusion extracellular to periplasm, no gene assigned.
- ATP [cytosol] + H2O [cytosol] + Spermidine [periplasm] → ADP [cytosol] + H+ [cytosol] + phosphate [cytosol] + Spermidine [cytosol]. spermidine transport via ABC system, periplasmatic (EC 3.6.3.31), no gene assigned.
- Sulfinpyrazone Glucuronide [extracellular space] ⇌ Sulfinpyrazone Glucuronide [periplasm]. Sulfinpyrazone Glucuronide diffusion extracellular to periplasm, no gene assigned.
- H+ [periplasm] + Sulfinpyrazone Glucuronide [periplasm] → H+ [cytosol] + Sulfinpyrazone Glucuronide [cytosol]. Glucuronate transport in via proton symport Sulfinpyrazone Glucuronide, periplasmatic, no gene assigned.
- Sulfinpyrazone Sulfone Glucuronide [extracellular space] ⇌ Sulfinpyrazone Sulfone Glucuronide [periplasm]. Sulfinpyrazone Sulfone Glucuronide diffusion extracellular to periplasm, no gene assigned.
- H+ [periplasm] + Sulfinpyrazone Sulfone Glucuronide [periplasm] → H+ [cytosol] + Sulfinpyrazone Sulfone Glucuronide [cytosol]. Glucuronate transport in via proton symport Sulfinpyrazone Sulfone Glucuronide, periplasmatic, no gene assigned.
- Sulfinpyrazone Sulfone [cytosol] → Sulfinpyrazone Sulfone [periplasm]. beta-glucuronidase reaction product export Sulfinpyrazone Sulfone, periplasmatic, no gene assigned.
- Sulfinpyrazone Sulfone [extracellular space] ⇌ Sulfinpyrazone Sulfone [periplasm]. Sulfinpyrazone Sulfone diffusion extracellular to periplasm, no gene assigned.
- Sulfinpyrazone [cytosol] → Sulfinpyrazone [periplasm]. beta-glucuronidase reaction product export Sulfinpyrazone, periplasmatic, no gene assigned.
- Sulfinpyrazone [extracellular space] ⇌ Sulfinpyrazone [periplasm]. Sulfinpyrazone diffusion extracellular to periplasm, no gene assigned.
- Sitagliptin M3 (Ether Glucuronide Conjugate Of A Hydroxylated Derivative) [extracellular space] ⇌ Sitagliptin M3 (Ether Glucuronide Conjugate Of A Hydroxylated Derivative) [periplasm]. Sitagliptin M3 (Ether Glucuronide Conjugate Of A Hydroxylated Derivative) diffusion extracellular to periplasm, no gene assigned.
- H+ [periplasm] + Sitagliptin M3 (Ether Glucuronide Conjugate Of A Hydroxylated Derivative) [periplasm] → H+ [cytosol] + Sitagliptin M3 (Ether Glucuronide Conjugate Of A Hydroxylated Derivative) [cytosol]. Glucuronate transport in via proton symport Sitagliptin M3 (Ether Glucuronide Conjugate Of A Hydroxylated Derivative), periplasm... <Preview truncated at 128 characters>, no gene assigned.
- Sitagliptin M4 (N-Carbomyl Glucuronide Conjugate) [extracellular space] ⇌ Sitagliptin M4 (N-Carbomyl Glucuronide Conjugate) [periplasm]. Sitagliptin M4 (N-Carbomyl Glucuronide Conjugate) diffusion extracellular to periplasm, no gene assigned.
- H+ [periplasm] + Sitagliptin M4 (N-Carbomyl Glucuronide Conjugate) [periplasm] → H+ [cytosol] + Sitagliptin M4 (N-Carbomyl Glucuronide Conjugate) [cytosol]. Glucuronate transport in via proton symport Sitagliptin M4 (N-Carbomyl Glucuronide Conjugate), periplasmatic, no gene assigned.
- Sitagliptin [cytosol] → Sitagliptin [periplasm]. beta-glucuronidase reaction product export Sitagliptin, periplasmatic, no gene assigned.
- Sitagliptin [extracellular space] ⇌ Sitagliptin [periplasm]. Sitagliptin diffusion extracellular to periplasm, no gene assigned.
- Stachyose [extracellular space] ⇌ Stachyose [periplasm]. Stachyose diffusion extracellular to periplasm, no gene assigned.
- ATP [cytosol] + H2O [cytosol] + Stachyose [periplasm] → ADP [cytosol] + H+ [cytosol] + phosphate [cytosol] + Stachyose [cytosol]. stachyose transport via ABC system (import), periplasmatic, no gene assigned.
- Sucrose [extracellular space] ⇌ Sucrose [periplasm]. Sucrose diffusion extracellular to periplasm, no gene assigned.
- Phosphoenolpyruvate [cytosol] + Sucrose [periplasm] → Pyruvate [cytosol] + Sucrose 6-phosphate [cytosol]. sucrose transport via PEP:Pyr PTS, periplasmatic, no gene assigned.
- sulfoacetate [extracellular space] ⇌ sulfoacetate [periplasm]. sulfoacetate diffusion extracellular to periplasm, no gene assigned.
- ATP [cytosol] + H2O [cytosol] + sulfoacetate [periplasm] → ADP [cytosol] + H+ [cytosol] + phosphate [cytosol] + sulfoacetate [cytosol]. sulfoacetate transport via ABC system, periplasmatic, no gene assigned.
- S-4-Hydroxywarfarin Glucuronate [extracellular space] ⇌ S-4-Hydroxywarfarin Glucuronate [periplasm]. S-4-Hydroxywarfarin Glucuronate diffusion extracellular to periplasm, no gene assigned.
- S-4-Hydroxywarfarin Glucuronate [periplasm] + H+ [periplasm] → S-4-Hydroxywarfarin Glucuronate [cytosol] + H+ [cytosol]. Glucuronate transport in via proton symport S-4-Hydroxywarfarin Glucuronate, periplasmatic, no gene assigned.
- S-4-Hydroxywarfarin [cytosol] → S-4-Hydroxywarfarin [periplasm]. beta-glucuronidase reaction product export S-4-Hydroxywarfarin, periplasmatic, no gene assigned.
- S-4-Hydroxywarfarin [extracellular space] ⇌ S-4-Hydroxywarfarin [periplasm]. S-4-Hydroxywarfarin diffusion extracellular to periplasm, no gene assigned.
- S-6-Hydroxywarfarin Glucuronate [extracellular space] ⇌ S-6-Hydroxywarfarin Glucuronate [periplasm]. S-6-Hydroxywarfarin Glucuronate diffusion extracellular to periplasm, no gene assigned.
- S-6-Hydroxywarfarin Glucuronate [periplasm] + H+ [periplasm] → S-6-Hydroxywarfarin Glucuronate [cytosol] + H+ [cytosol]. Glucuronate transport in via proton symport S-6-Hydroxywarfarin Glucuronate, periplasmatic, no gene assigned.
- S-6-Hydroxywarfarin [cytosol] → S-6-Hydroxywarfarin [periplasm]. beta-glucuronidase reaction product export S-6-Hydroxywarfarin, periplasmatic, no gene assigned.
- S-6-Hydroxywarfarin [extracellular space] ⇌ S-6-Hydroxywarfarin [periplasm]. S-6-Hydroxywarfarin diffusion extracellular to periplasm, no gene assigned.
- D-Tagaturonate [extracellular space] ⇌ D-Tagaturonate [periplasm]. D-Tagaturonate diffusion extracellular to periplasm, no gene assigned.
- ATP [cytosol] + H2O [cytosol] + D-Tagaturonate [periplasm] → ADP [cytosol] + H+ [cytosol] + phosphate [cytosol] + D-Tagaturonate [cytosol]. D-Tagaturonate transport via ABC system, periplasmatic, no gene assigned.
- N-(2-Methyl-3-Chlorophenyl)-Anthranilic Acid [extracellular space] ⇌ N-(2-Methyl-3-Chlorophenyl)-Anthranilic Acid [periplasm]. N-(2-Methyl-3-Chlorophenyl)-Anthranilic Acid diffusion extracellular to periplasm, no gene assigned.
- H+ [periplasm] + N-(2-Methyl-3-Chlorophenyl)-Anthranilic Acid [periplasm] → H+ [cytosol] + N-(2-Methyl-3-Chlorophenyl)-Anthranilic Acid [cytosol]. Glucuronate transport in via proton symport N-(2-Methyl-3-Chlorophenyl)-Anthranilic Acid, periplasmatic, no gene assigned.
- Taurine [extracellular space] ⇌ Taurine [periplasm]. Taurine diffusion extracellular to periplasm, no gene assigned.
- ATP [cytosol] + H2O [cytosol] + Taurine [periplasm] → ADP [cytosol] + H+ [cytosol] + phosphate [cytosol] + Taurine [cytosol]. taurine transport via ABC system, periplasmatic (EC 3.6.3.36), no gene assigned.
- taurocholate [extracellular space] ⇌ taurocholate [periplasm]. Taurocholate diffusion extracellular to periplasm, no gene assigned.
- taurochenodeoxycholate [extracellular space] ⇌ taurochenodeoxycholate [periplasm]. taurochenodeoxycholate diffusion extracellular to periplasm, no gene assigned.
- taurochenodeoxycholate [periplasm] ⇌ taurochenodeoxycholate [cytosol]. Bile Acid Intracellular Transport, periplasmatic, no gene assigned.
- Taurodeoxycholic acid [extracellular space] ⇌ Taurodeoxycholic acid [periplasm]. Taurodeoxycholic acid diffusion extracellular to periplasm, no gene assigned.
- Troglitazone Glucuronide [extracellular space] ⇌ Troglitazone Glucuronide [periplasm]. Troglitazone Glucuronide diffusion extracellular to periplasm, no gene assigned.
- H+ [periplasm] + Troglitazone Glucuronide [periplasm] → H+ [cytosol] + Troglitazone Glucuronide [cytosol]. Glucuronate transport in via proton symport Troglitazone Glucuronide, periplasmatic, no gene assigned.
- Troglitazone [cytosol] → Troglitazone [periplasm]. beta-glucuronidase reaction product export Troglitazone, periplasmatic, no gene assigned.
- Troglitazone [extracellular space] ⇌ Troglitazone [periplasm]. Troglitazone diffusion extracellular to periplasm, no gene assigned.
- 5,6,7,8-Tetrahydrofolate [cytosol] → 5,6,7,8-Tetrahydrofolate [periplasm]. Tetrahydrofolate secretion, periplasmatic, no gene assigned.
- 5,6,7,8-Tetrahydrofolate [extracellular space] ⇌ 5,6,7,8-Tetrahydrofolate [periplasm]. 5,6,7,8-Tetrahydrofolate diffusion extracellular to periplasm, no gene assigned.
- Thiamin [extracellular space] ⇌ Thiamin [periplasm]. Thiamin diffusion extracellular to periplasm, no gene assigned.
- ATP [cytosol] + H2O [cytosol] + Thiamin [periplasm] → ADP [cytosol] + H+ [cytosol] + phosphate [cytosol] + Thiamin [cytosol]. thiamine transport via ABC system, periplasmatic, no gene assigned.
- Thiamin [cytosol] → Thiamin [periplasm]. Thiamine export via diffusion, periplasmatic, no gene assigned.
- L-threonine [extracellular space] ⇌ L-threonine [periplasm]. L-threonine diffusion extracellular to periplasm, no gene assigned.
- H+ [periplasm] + L-threonine [periplasm] ⇌ H+ [cytosol] + L-threonine [cytosol]. L-threonine reversible transport via proton symport, periplasmatic, no gene assigned.
- thiomethyl-sulphoxide-conjugate-acetaminophen [cytosol] → thiomethyl-sulphoxide-conjugate-acetaminophen [periplasm]. beta-glucuronidase reaction product export thiomethyl-sulphoxide-conjugate-acetaminophen, periplasmatic, no gene assigned.
- thiomethyl-sulphoxide-conjugate-acetaminophen [extracellular space] ⇌ thiomethyl-sulphoxide-conjugate-acetaminophen [periplasm]. thiomethyl-sulphoxide-conjugate-acetaminophen diffusion extracellular to periplasm, no gene assigned.
- Thymidine [extracellular space] ⇌ Thymidine [periplasm]. Thymidine diffusion extracellular to periplasm, no gene assigned.
- H+ [periplasm] + Thymidine [periplasm] ⇌ H+ [cytosol] + Thymidine [cytosol]. Thymidine Transport in via Proton Symport Reversible, periplasmatic, no gene assigned.
- Sodium [periplasm] + Thymidine [periplasm] → Sodium [cytosol] + Thymidine [cytosol]. Thymidine Transport in via Sodium Symport, periplasmatic, no gene assigned.
- Tolfenamic Acid 1A [cytosol] → Tolfenamic Acid 1A [periplasm]. beta-glucuronidase reaction product export Tolfenamic Acid 1A, periplasmatic, no gene assigned.
- Tolfenamic Acid 1A [extracellular space] ⇌ Tolfenamic Acid 1A [periplasm]. Tolfenamic Acid 1A diffusion extracellular to periplasm, no gene assigned.
- Tolfenamic Acid 1B [cytosol] → Tolfenamic Acid 1B [periplasm]. beta-glucuronidase reaction product export Tolfenamic Acid 1B, periplasmatic, no gene assigned.
- Tolfenamic Acid 1B [extracellular space] ⇌ Tolfenamic Acid 1B [periplasm]. Tolfenamic Acid 1B diffusion extracellular to periplasm, no gene assigned.
- Tolfenamic Acid 1X [cytosol] → Tolfenamic Acid 1X [periplasm]. beta-glucuronidase reaction product export Tolfenamic Acid 1X, periplasmatic, no gene assigned.
- Tolfenamic Acid 1X [extracellular space] ⇌ Tolfenamic Acid 1X [periplasm]. Tolfenamic Acid 1X diffusion extracellular to periplasm, no gene assigned.
- Tolfenamic Acid 2A [cytosol] → Tolfenamic Acid 2A [periplasm]. beta-glucuronidase reaction product export Tolfenamic Acid 2A, periplasmatic, no gene assigned.
- Tolfenamic Acid 2A [extracellular space] ⇌ Tolfenamic Acid 2A [periplasm]. Tolfenamic Acid 2A diffusion extracellular to periplasm, no gene assigned.
- Tolfenamic Acid 2 [cytosol] → Tolfenamic Acid 2 [periplasm]. beta-glucuronidase reaction product export Tolfenamic Acid 2, periplasmatic, no gene assigned.
- Tolfenamic Acid 2 [extracellular space] ⇌ Tolfenamic Acid 2 [periplasm]. Tolfenamic Acid 2 diffusion extracellular to periplasm, no gene assigned.
- Tolfenamic Acid 3 [cytosol] → Tolfenamic Acid 3 [periplasm]. beta-glucuronidase reaction product export Tolfenamic Acid 3, periplasmatic, no gene assigned.
- Tolfenamic Acid 3 [extracellular space] ⇌ Tolfenamic Acid 3 [periplasm]. Tolfenamic Acid 3 diffusion extracellular to periplasm, no gene assigned.
- Tolfenamic Acid 4 [cytosol] → Tolfenamic Acid 4 [periplasm]. beta-glucuronidase reaction product export Tolfenamic Acid 4, periplasmatic, no gene assigned.
- Tolfenamic Acid 4 [extracellular space] ⇌ Tolfenamic Acid 4 [periplasm]. Tolfenamic Acid 4 diffusion extracellular to periplasm, no gene assigned.
- N-(2-Hydroxymethyl-3-Chlorophenyl)-Anthranilic Acid [extracellular space] ⇌ N-(2-Hydroxymethyl-3-Chlorophenyl)-Anthranilic Acid [periplasm]. N-(2-Hydroxymethyl-3-Chlorophenyl)-Anthranilic Acid  diffusion extracellular to periplasm, no gene assigned.
- H+ [periplasm] + N-(2-Hydroxymethyl-3-Chlorophenyl)-Anthranilic Acid [periplasm] → H+ [cytosol] + N-(2-Hydroxymethyl-3-Chlorophenyl)-Anthranilic Acid [cytosol]. Glucuronate transport in via proton symport N-(2-Hydroxymethyl-3-Chlorophenyl)-Anthranilic Acid, periplasmatic, no gene assigned.
- N-(2-Hydroxymethyl-3-Chloro-4-Hydroxyphenyl)-Anthranilic Acid [extracellular space] ⇌ N-(2-Hydroxymethyl-3-Chloro-4-Hydroxyphenyl)-Anthranilic Acid [periplasm]. N-(2-Hydroxymethyl-3-Chloro-4-Hydroxyphenyl)-Anthranilic Acid  diffusion extracellular to periplasm, no gene assigned.
- H+ [periplasm] + N-(2-Hydroxymethyl-3-Chloro-4-Hydroxyphenyl)-Anthranilic Acid [periplasm] → H+ [cytosol] + N-(2-Hydroxymethyl-3-Chloro-4-Hydroxyphenyl)-Anthranilic Acid [cytosol]. Glucuronate transport in via proton symport N-(2-Hydroxymethyl-3-Chloro-4-Hydroxyphenyl)-Anthranilic Acid, periplasmatic, no gene assigned.
- N-(2-Formyl-3-Chlorophenyl) Anthranilic Acid [extracellular space] ⇌ N-(2-Formyl-3-Chlorophenyl) Anthranilic Acid [periplasm]. N-(2-Formyl-3-Chlorophenyl) Anthranilic Acid  diffusion extracellular to periplasm, no gene assigned.
- H+ [periplasm] + N-(2-Formyl-3-Chlorophenyl) Anthranilic Acid [periplasm] → H+ [cytosol] + N-(2-Formyl-3-Chlorophenyl) Anthranilic Acid [cytosol]. Glucuronate transport in via proton symport N-(2-Formyl-3-Chlorophenyl) Anthranilic Acid, periplasmatic, no gene assigned.
- Tolfenamic Acid M4A [extracellular space] ⇌ Tolfenamic Acid M4A [periplasm]. Tolfenamic Acid M4A diffusion extracellular to periplasm, no gene assigned.
- H+ [periplasm] + Tolfenamic Acid M4A [periplasm] → H+ [cytosol] + Tolfenamic Acid M4A [cytosol]. Glucuronate transport in via proton symport Tolfenamic Acid M4A, periplasmatic, no gene assigned.
- N-(2-Methyl-3- Chloro-4-Hydroxyphenyl)-Anthranilic Acid [extracellular space] ⇌ N-(2-Methyl-3- Chloro-4-Hydroxyphenyl)-Anthranilic Acid [periplasm]. N-(2-Methyl-3- Chloro-4-Hydroxyphenyl)-Anthranilic Acid  diffusion extracellular to periplasm, no gene assigned.
- H+ [periplasm] + N-(2-Methyl-3- Chloro-4-Hydroxyphenyl)-Anthranilic Acid [periplasm] → H+ [cytosol] + N-(2-Methyl-3- Chloro-4-Hydroxyphenyl)-Anthranilic Acid [cytosol]. Glucuronate transport in via proton symport N-(2-Methyl-3- Chloro-4-Hydroxyphenyl)-Anthranilic Acid, periplasmatic, no gene assigned.
- Tolfenamic Acid M5A [extracellular space] ⇌ Tolfenamic Acid M5A [periplasm]. Tolfenamic Acid M5A diffusion extracellular to periplasm, no gene assigned.
- H+ [periplasm] + Tolfenamic Acid M5A [periplasm] → H+ [cytosol] + Tolfenamic Acid M5A [cytosol]. Glucuronate transport in via proton symport Tolfenamic Acid M5A, periplasmatic, no gene assigned.
- Tolfenamic Acid M5B [extracellular space] ⇌ Tolfenamic Acid M5B [periplasm]. Tolfenamic Acid M5B diffusion extracellular to periplasm, no gene assigned.
- H+ [periplasm] + Tolfenamic Acid M5B [periplasm] → H+ [cytosol] + Tolfenamic Acid M5B [cytosol]. Glucuronate transport in via proton symport Tolfenamic Acid M5B, periplasmatic, no gene assigned.
- N-(2-Methyl-3-Chloro-5-Hydroxyphenyl)-Anthranilic Acid [extracellular space] ⇌ N-(2-Methyl-3-Chloro-5-Hydroxyphenyl)-Anthranilic Acid [periplasm]. N-(2-Methyl-3-Chloro-5-Hydroxyphenyl)-Anthranilic Acid  diffusion extracellular to periplasm, no gene assigned.
- H+ [periplasm] + N-(2-Methyl-3-Chloro-5-Hydroxyphenyl)-Anthranilic Acid [periplasm] → H+ [cytosol] + N-(2-Methyl-3-Chloro-5-Hydroxyphenyl)-Anthranilic Acid [cytosol]. Glucuronate transport in via proton symport N-(2-Methyl-3-Chloro-5-Hydroxyphenyl)-Anthranilic Acid, periplasmatic, no gene assigned.
- N-(2-Methyl-3-Chloro-5-Hydroxyphenyl)-Anthranilic Acid [cytosol] → N-(2-Methyl-3-Chloro-5-Hydroxyphenyl)-Anthranilic Acid [periplasm]. beta-glucuronidase reaction product export N-(2-Methyl-3-Chloro-5-Hydroxyphenyl)-Anthranilic Acid, periplasmatic, no gene assigned.
- N-(2-Carboxy-3-Chlorophenyl)-Anthranilic Acid [extracellular space] ⇌ N-(2-Carboxy-3-Chlorophenyl)-Anthranilic Acid [periplasm]. N-(2-Carboxy-3-Chlorophenyl)-Anthranilic Acid  diffusion extracellular to periplasm, no gene assigned.
- H+ [periplasm] + N-(2-Carboxy-3-Chlorophenyl)-Anthranilic Acid [periplasm] → H+ [cytosol] + N-(2-Carboxy-3-Chlorophenyl)-Anthranilic Acid [cytosol]. Glucuronate transport in via proton symport N-(2-Carboxy-3-Chlorophenyl)-Anthranilic Acid, periplasmatic, no gene assigned.
- N-(2-Methyl-3-Chloro-4-Metoxyphenyl)-Anthranilic Acid [extracellular space] ⇌ N-(2-Methyl-3-Chloro-4-Metoxyphenyl)-Anthranilic Acid [periplasm]. N-(2-Methyl-3-Chloro-4-Metoxyphenyl)-Anthranilic Acid  diffusion extracellular to periplasm, no gene assigned.
- H+ [periplasm] + N-(2-Methyl-3-Chloro-4-Metoxyphenyl)-Anthranilic Acid [periplasm] → H+ [cytosol] + N-(2-Methyl-3-Chloro-4-Metoxyphenyl)-Anthranilic Acid [cytosol]. Glucuronate transport in via proton symport N-(2-Methyl-3-Chloro-4-Metoxyphenyl)-Anthranilic Acid, periplasmatic, no gene assigned.
- Tolfenamic Acid [cytosol] → Tolfenamic Acid [periplasm]. beta-glucuronidase reaction product export Tolfenamic Acid, periplasmatic, no gene assigned.
- Tolfenamic Acid [extracellular space] ⇌ Tolfenamic Acid [periplasm]. Tolfenamic Acid diffusion extracellular to periplasm, no gene assigned.
- Telmisartan Glucuronide [extracellular space] ⇌ Telmisartan Glucuronide [periplasm]. Telmisartan Glucuronide diffusion extracellular to periplasm, no gene assigned.
- H+ [periplasm] + Telmisartan Glucuronide [periplasm] → H+ [cytosol] + Telmisartan Glucuronide [cytosol]. Glucuronate transport in via proton symport Telmisartan Glucuronide, periplasmatic, no gene assigned.
- Telmisartan [cytosol] → Telmisartan [periplasm]. beta-glucuronidase reaction product export Telmisartan, periplasmatic, no gene assigned.
- Telmisartan [extracellular space] ⇌ Telmisartan [periplasm]. Telmisartan diffusion extracellular to periplasm, no gene assigned.
- thiomethyl-conjugate-acetaminophen [cytosol] → thiomethyl-conjugate-acetaminophen [periplasm]. beta-glucuronidase reaction product export thiomethyl-conjugate-acetaminophen, periplasmatic, no gene assigned.
- thiomethyl-conjugate-acetaminophen [extracellular space] ⇌ thiomethyl-conjugate-acetaminophen [periplasm]. thiomethyl-conjugate-acetaminophen diffusion extracellular to periplasm, no gene assigned.
- Trimethylamine N-oxide [extracellular space] ⇌ Trimethylamine N-oxide [periplasm]. Trimethylamine N-oxide diffusion extracellular to periplasm, no gene assigned.
- trimethylamine [extracellular space] ⇌ trimethylamine [periplasm]. trimethylamine diffusion extracellular to periplasm, no gene assigned.
- Tolcapone N-Acetyl Amino Glucuronide [extracellular space] ⇌ Tolcapone N-Acetyl Amino Glucuronide [periplasm]. Tolcapone N-Acetyl Amino Glucuronide diffusion extracellular to periplasm, no gene assigned.
- H+ [periplasm] + Tolcapone N-Acetyl Amino Glucuronide [periplasm] → H+ [cytosol] + Tolcapone N-Acetyl Amino Glucuronide [cytosol]. Glucuronate transport in via proton symport Tolcapone N-Acetyl Amino Glucuronide, periplasmatic, no gene assigned.
- Tolcapone N-Acetyl Amino Metabolite [cytosol] → Tolcapone N-Acetyl Amino Metabolite [periplasm]. beta-glucuronidase reaction product export Tolcapone N-Acetyl Amino Metabolite, periplasmatic, no gene assigned.
- Tolcapone N-Acetyl Amino Metabolite [extracellular space] ⇌ Tolcapone N-Acetyl Amino Metabolite [periplasm]. Tolcapone N-Acetyl Amino Metabolite diffusion extracellular to periplasm, no gene assigned.
- Tolcapone Amine Glucuronide [extracellular space] ⇌ Tolcapone Amine Glucuronide [periplasm]. Tolcapone Amine Glucuronide diffusion extracellular to periplasm, no gene assigned.
- H+ [periplasm] + Tolcapone Amine Glucuronide [periplasm] → H+ [cytosol] + Tolcapone Amine Glucuronide [cytosol]. Glucuronate transport in via proton symport Tolcapone Amine Glucuronide, periplasmatic, no gene assigned.
- Tolcapone Amine Derivative [cytosol] → Tolcapone Amine Derivative [periplasm]. beta-glucuronidase reaction product export Tolcapone Amine Derivative, periplasmatic, no gene assigned.
- Tolcapone Amine Derivative [extracellular space] ⇌ Tolcapone Amine Derivative [periplasm]. Tolcapone Amine Derivative diffusion extracellular to periplasm, no gene assigned.
- Tolcapone 3-Beta-D-Glucuronide [extracellular space] ⇌ Tolcapone 3-Beta-D-Glucuronide [periplasm]. Tolcapone 3-Beta-D-Glucuronide diffusion extracellular to periplasm, no gene assigned.
- H+ [periplasm] + Tolcapone 3-Beta-D-Glucuronide [periplasm] → H+ [cytosol] + Tolcapone 3-Beta-D-Glucuronide [cytosol]. Glucuronate transport in via proton symport Tolcapone 3-Beta-D-Glucuronide, periplasmatic, no gene assigned.
- Tolcapone [cytosol] → Tolcapone [periplasm]. beta-glucuronidase reaction product export Tolcapone?Ñ?è, periplasmatic, no gene assigned.
- Tolcapone [extracellular space] ⇌ Tolcapone [periplasm]. Tolcapone?Ñ?è diffusion extracellular to periplasm, no gene assigned.
- Tempol Hydroxylamine [cytosol] → Tempol Hydroxylamine [periplasm]. beta-glucuronidase reaction product export Tempol Hydroxylamine, periplasmatic, no gene assigned.
- Tempol Hydroxylamine [extracellular space] ⇌ Tempol Hydroxylamine [periplasm]. Tempol Hydroxylamine diffusion extracellular to periplasm, no gene assigned.
- Tempol 1-O-Glucuronide And 4-O-Glucoside [extracellular space] ⇌ Tempol 1-O-Glucuronide And 4-O-Glucoside [periplasm]. Tempol 1-O-Glucuronide And 4-O-Glucoside diffusion extracellular to periplasm, no gene assigned.
- H+ [periplasm] + Tempol 1-O-Glucuronide And 4-O-Glucoside [periplasm] → H+ [cytosol] + Tempol 1-O-Glucuronide And 4-O-Glucoside [cytosol]. Glucuronate transport in via proton symport Tempol 1-O-Glucuronide And 4-O-Glucoside, periplasmatic, no gene assigned.
- Tempol 4-O-Glucuronide [extracellular space] ⇌ Tempol 4-O-Glucuronide [periplasm]. Tempol 4-O-Glucuronide diffusion extracellular to periplasm, no gene assigned.
- H+ [periplasm] + Tempol 4-O-Glucuronide [periplasm] → H+ [cytosol] + Tempol 4-O-Glucuronide [cytosol]. Glucuronate transport in via proton symport Tempol 4-O-Glucuronide, periplasmatic, no gene assigned.
- Tempol 4-O-Glucoside [cytosol] → Tempol 4-O-Glucoside [periplasm]. beta-glucuronidase reaction product export Tempol 4-O-Glucoside, periplasmatic, no gene assigned.
- Tempol 4-O-Glucoside [extracellular space] ⇌ Tempol 4-O-Glucoside [periplasm]. Tempol 4-O-Glucoside diffusion extracellular to periplasm, no gene assigned.
- Trehalose [extracellular space] ⇌ Trehalose [periplasm]. Trehalose diffusion extracellular to periplasm, no gene assigned.
- Phosphoenolpyruvate [cytosol] + Trehalose [periplasm] → Pyruvate [cytosol] + alpha,alpha-Trehalose 6-phosphate [cytosol]. trehalose transport via PEP:Pyr PTS, periplasmatic (EC 2.7.1.69), no gene assigned.
- L-tryptophan [extracellular space] ⇌ L-tryptophan [periplasm]. L-tryptophan diffusion extracellular to periplasm, no gene assigned.
- H+ [periplasm] + L-tryptophan [periplasm] ⇌ H+ [cytosol] + L-tryptophan [cytosol]. L-tryptophan reversible transport via proton symport, periplasmatic, no gene assigned.
- thiomethyl-sulphoxide-acetaminophen-glucuronide [extracellular space] ⇌ thiomethyl-sulphoxide-acetaminophen-glucuronide [periplasm]. thiomethyl-sulphoxide-acetaminophen-glucuronide diffusion extracellular to periplasm, no gene assigned.
- H+ [periplasm] + thiomethyl-sulphoxide-acetaminophen-glucuronide [periplasm] → H+ [cytosol] + thiomethyl-sulphoxide-acetaminophen-glucuronide [cytosol]. Glucuronate transport in via proton symport thiomethyl-sulphoxide-acetaminophen-glucuronide, periplasmatic, no gene assigned.
- thiosulfate(2-) [extracellular space] ⇌ thiosulfate(2-) [periplasm]. thiosulfate(2-) diffusion extracellular to periplasm, no gene assigned.
- ATP [cytosol] + H2O [cytosol] + thiosulfate(2-) [periplasm] → ADP [cytosol] + H+ [cytosol] + phosphate [cytosol] + thiosulfate(2-) [cytosol]. thiosulfate transport via ABC system, periplasmatic (EC 3.6.3.25), no gene assigned.
- tetradecanoate (n-C14:0) [extracellular space] ⇌ tetradecanoate (n-C14:0) [periplasm]. tetradecanoate (n-C14:0) diffusion extracellular to periplasm, no gene assigned.
- H+ [periplasm] + tetradecanoate (n-C14:0) [periplasm] → H+ [cytosol] + tetradecanoate (n-C14:0) [cytosol]. Tetradecanoate transport via proton symport, periplasmatic, no gene assigned.
- L-tyrosine [extracellular space] ⇌ L-tyrosine [periplasm]. L-tyrosine diffusion extracellular to periplasm, no gene assigned.
- H+ [periplasm] + L-tyrosine [periplasm] ⇌ H+ [cytosol] + L-tyrosine [cytosol]. L-tyrosine reversible transport via proton symport, periplasmatic, no gene assigned.
- uracil [extracellular space] ⇌ uracil [periplasm]. uracil diffusion extracellular to periplasm, no gene assigned.
- H+ [periplasm] + uracil [periplasm] → H+ [cytosol] + uracil [cytosol]. uracil transport in via proton symport, periplasmatic, no gene assigned.
- Uridine [extracellular space] ⇌ Uridine [periplasm]. Uridine diffusion extracellular to periplasm, no gene assigned.
- H+ [periplasm] + Uridine [periplasm] ⇌ H+ [cytosol] + Uridine [cytosol]. Uridine Transport in via Proton Symport Reversible, periplasmatic, no gene assigned.
- Sodium [periplasm] + Uridine [periplasm] → Sodium [cytosol] + Uridine [cytosol]. Uridine Transport in via Sodium Symport, periplasmatic, no gene assigned.
- L-valine [extracellular space] ⇌ L-valine [periplasm]. L-valine diffusion extracellular to periplasm, no gene assigned.
- ATP [cytosol] + H2O [cytosol] + L-valine [periplasm] → ADP [cytosol] + H+ [cytosol] + phosphate [cytosol] + L-valine [cytosol]. L-valine transport via ABC system, periplasmatic, no gene assigned.
- H+ [periplasm] + L-valine [periplasm] ⇌ H+ [cytosol] + L-valine [cytosol]. L-valine reversible transport via proton symport, periplasmatic, no gene assigned.
- Xanthine [extracellular space] ⇌ Xanthine [periplasm]. Xanthine diffusion extracellular to periplasm, no gene assigned.
- H+ [periplasm] + Xanthine [periplasm] → H+ [cytosol] + Xanthine [cytosol]. xanthine transport in via proton symport, periplasmatic, no gene assigned.
- aldehydo-D-xylose [extracellular space] ⇌ aldehydo-D-xylose [periplasm]. aldehydo-D-xylose diffusion extracellular to periplasm, no gene assigned.
- ATP [cytosol] + H2O [cytosol] + aldehydo-D-xylose [periplasm] → ADP [cytosol] + H+ [cytosol] + phosphate [cytosol] + aldehydo-D-xylose [cytosol]. D-xylose transport via ABC system, periplasmatic, no gene assigned.
- aldehydo-D-xylose [periplasm] ⇌ aldehydo-D-xylose [cytosol]. D-Xylose Reversible Transport, periplasmatic, no gene assigned.
- Zinc [extracellular space] ⇌ Zinc [periplasm]. Zinc diffusion extracellular to periplasm, no gene assigned.
- ATP [cytosol] + H2O [cytosol] + Zinc [periplasm] → ADP [cytosol] + H+ [cytosol] + phosphate [cytosol] + Zinc [cytosol]. zinc transport via ABC system, periplasmatic (EC 3.6.3.5), no gene assigned.